Pathway: Secondary bile acid biosynthesis - Enterococcus faecium ATCC 8459 = NRRL B-2354
KEGG pathway efm00121
Organism: Enterococcus faecium ATCC 8459 = NRRL B-2354 (Prokaryotes > Bacteria > Bacilli > Enterococcus)
Genes are placed on KEGG's reference pathway by orthology. The organism may not use every step.
Class: Metabolism > Lipid metabolism

## Genes
  M7W_1078: Choloylglycine hydrolase [K01442; EC 3.5.1.24]
  M7W_1119: Choloylglycine hydrolase [K01442; EC 3.5.1.24]
  M7W_1156: Choloylglycine hydrolase [K01442; EC 3.5.1.24]
